De Novo Triacylglycerol Biosynthesis TG(22:5(4Z,7Z,10Z,13Z,16Z)/22:5(4Z,7Z,10Z,13Z,16Z)/24:0) (SMP0092393, PW093414)

Organism: Rattus norvegicus
Category: Metabolic

Reactions:
1. NADH + Dihydroxyacetone phosphate + Hydrogen Ion => NAD + Glycerol 3-phosphate; catalysed by Glycerol-3-phosphate dehydrogenase [NAD(+)], cytoplasmic (Gpd1l)
2. Osbondoyl-CoA + Glycerol 3-phosphate => Coenzyme A + LPA(22:5(4Z,7Z,10Z,13Z,16Z)/0:0); catalysed by Glycerol-3-phosphate acyltransferase 2, mitochondrial (Gpat2)
3. Transport: LPA(22:5(4Z,7Z,10Z,13Z,16Z)/0:0) [Mitochondrial Outer Membrane] => LPA(22:5(4Z,7Z,10Z,13Z,16Z)/0:0) [Endoplasmic Reticulum Membrane]
4. Osbondoyl-CoA + LPA(22:5(4Z,7Z,10Z,13Z,16Z)/0:0) => Coenzyme A + PA(22:5(4Z,7Z,10Z,13Z,16Z)/22:5(4Z,7Z,10Z,13Z,16Z)); catalysed by 1-acylglycerol-3-phosphate O-acyltransferase 1
5. Water + PA(22:5(4Z,7Z,10Z,13Z,16Z)/22:5(4Z,7Z,10Z,13Z,16Z)) => Phosphate + DG(22:5(4Z,7Z,10Z,13Z,16Z)/22:5(4Z,7Z,10Z,13Z,16Z)/0:0); catalysed by Lipin 2
6. Tetracosanoyl-CoA + DG(22:5(4Z,7Z,10Z,13Z,16Z)/22:5(4Z,7Z,10Z,13Z,16Z)/0:0) => Coenzyme A + TG(22:5(4Z,7Z,10Z,13Z,16Z)/22:5(4Z,7Z,10Z,13Z,16Z)/24:0); catalysed by Diacylglycerol O-acyltransferase (Dgat1)

Linked pathways:
Glycolysis via Dihydroxyacetone phosphate

Proteins:
Glycerol-3-phosphate dehydrogenase [NAD(+)] (Gpd1l, D3ZAP9); Glycerol-3-phosphate acyltransferase 2, mitochondrial (Gpat2, D3ZI76); 1-acylglycerol-3-phosphate O-acyltransferase 1; Lipin 2; Diacylglycerol O-acyltransferase 1 (Dgat1, Q9ERM3)

Metabolites:
Coenzyme A; DG(22:5(4Z,7Z,10Z,13Z,16Z)/22:5(4Z,7Z,10Z,13Z,16Z)/0:0); Dihydroxyacetone phosphate; Glycerol 3-phosphate; Hydrogen Ion; LPA(22:5(4Z,7Z,10Z,13Z,16Z)/0:0); NAD; NADH; Osbondoyl-CoA; PA(22:5(4Z,7Z,10Z,13Z,16Z)/22:5(4Z,7Z,10Z,13Z,16Z)); Phosphate; TG(22:5(4Z,7Z,10Z,13Z,16Z)/22:5(4Z,7Z,10Z,13Z,16Z)/24:0); Tetracosanoyl-CoA; Water

Summary:
A triglyceride (TG, triacylglycerol, TAG, or triacylglyceride) is an ester derived from glycerol and three fatty acids. Triglycerides are the main constituents of body fat in humans and other animals, as well as vegetable fat. They are also present in the blood to enable the bidirectional transference of adipose fat and blood glucose from the liver, and are a major component of human skin oils (Wikipedia). De novo biosynthesis of triglycerides is also known as the phosphatidic acid pathway, and it is mainly associated with the liver and adipose tissue. All membrane-localized enzymes are coloured dark green in the image. First, dihydroxyacetone phosphate (or glycerone phosphate) from glycolysis is used by the cytosolic enzyme glycerol-3-phosphate dehydrogenase [NAD(+)] to synthesize sn-glycerol 3-phosphate. Second, the mitochondrial outer membrane enzyme glycerol-3-phosphate acyltransferase esterifies an acyl-group to the sn-1 position of sn-glycerol 3-phosphate to form 1-acyl-sn-glycerol 3-phosphate (lysophosphatidic acid or LPA). The next three steps are localized to the endoplasmic reticulum membrane. The enzyme 1-acyl-sn-glycerol-3-phosphate acyltransferase converts LPA into phosphatidic acid (1,2-diacyl-sn-glycerol 3-phosphate) by esterifying an acyl-group to the sn-2 position of the glycerol backbone. Next, magnesium-dependent phosphatidate phosphatase catalyzes the conversion of phosphatidic acid into diacylglycerol. Last, the enzyme diacylglycerol O-acyltransferase synthesizes triacylglycerol from diacylglycerol and a fatty acyl-CoA.